Eubacterium rectale (franciscozorrilla/Chalmers-iGEM2018): Pyruvate Metabolism
Organism: an organism or community that the file does not name
7 reactions.

reaction | equation | compartment | EC | gene rule | PMID
acetaldehyde dehydrogenase (acetylating) | Acetaldehyde + CoA + NAD+ -> Acetyl-CoA + H+ + NADH | c_ere | - | - | -
acetyl-CoA carboxylase | Acetyl-CoA + ATP + CO2 + H2O -> ADP + H+ + Malonyl-CoA + Phosphate | c_ere | - | - | -
2-isopropylmalate synthase | 3-Methyl-2-oxobutanoate + Acetyl-CoA + H2O -> 3-Carboxy-3-hydroxy-4-methylpentanoate + CoA + H+ | c_ere | - | - | -
pyruvate formate lyase | Acetyl-CoA + Formate <-> CoA + Pyruvate | c_ere | 2.3.1.54 | - | -
malic enzyme | CO2 + NADH + Pyruvate -> L-Malate + NAD+ | c_ere | - | - | -
phosphotransacetylase | Acetyl phosphate + CoA <-> Acetyl-CoA + Phosphate | c_ere | 2.3.1.8 | - | -
acetate kinase | Acetyl phosphate + ADP -> Acetate + ATP | c_ere | 2.7.2.1 | - | -